Gut microbiome atlas model msp_0180: Terpenoid backbone biosynthesis
Organism: Blautia coccoides == Blautia producta (metagenomic species pangenome msp_0180)
18 reactions.
The model file names no subsystems; reactions are grouped by the subsystem or pathway that their identifiers have in BiGG, VMH, KEGG or MetaCyc, so a group may be only a fragment of its pathway.

- 2 NAD + CoA + Mevalonic acid <-> 2 NADH + 2 H+ + HMG-CoA in the cytosol. (R)-Mevalonate:NAD+ oxidoreductase (CoA-acetylating) (EC 1.1.1.88), no gene assigned.
- ATP + 5-phosphomevalonate <-> ADP + 5-diphosphomevalonate in the cytosol. ATP:(R)-5-phosphomevalonate phosphotransferase (EC 2.7.4.2), no gene assigned.
- ATP + 5-diphosphomevalonate -> ADP + Phosphate + CO2 + Isopentenyldiphosphate in the cytosol. ATP:(R)-5-diphosphomevalonate carboxy-lyase (dehydrating) (EC 4.1.1.33), no gene assigned.
- Isopentenyldiphosphate <-> DMAPP in the cytosol. Isopentenyl-diphosphate delta3-delta2-isomerase (EC 5.3.3.2), no gene assigned.
- Isopentenyldiphosphate + DMAPP -> PPi + Geranyldiphosphate in the cytosol. Dimethylallyl-diphosphate:isopentenyl-diphosphate (EC 2.5.1.1, 2.5.1.10, 2.5.1.29), no gene assigned.
- Isopentenyldiphosphate + Geranyldiphosphate -> PPi + Farnesyldiphosphate in the cytosol. Geranyl-diphosphate:isopentenyl-diphosphate geranyltrans-transferase (EC 2.5.1.1, 2.5.1.10, 2.5.1.29), no gene assigned.
- Isopentenyldiphosphate + Farnesyldiphosphate -> PPi + Geranylgeranyl diphosphate in the cytosol. trans,trans-Farnesyl-diphosphate:isopentenyl-diphosphate (EC 2.5.1.29), no gene assigned.
- 3 NADPH + 3 H+ + Geranylgeranyl diphosphate -> 3 NADP + Phytyl diphosphate in the cytosol. rxn01487 (EC 1.3.1.83), no gene assigned.
- 7 Isopentenyldiphosphate + Farnesyldiphosphate -> 7 PPi + all trans Decaprenyl diphosphate in the cytosol. decaprenyl synthase (EC 2.5.1.91), no gene assigned.
- 7 Isopentenyldiphosphate + trans,trans,cis-Geranylgeranyl diphosphate -> 7 PPi + Bactoprenyl diphosphate in the cytosol. di-trans,poly-cis-Decaprenyl-diphosphate:isopentenyl-diphosphate (EC 2.5.1.31), no gene assigned.
- NADPH + H+ + 2-trans,6-trans-Farnesal -> NADP + 2-trans,6-trans-Farnesol in the cytosol. 2-trans,6-trans-farnesol:NADP+ 1-oxidoreductase (EC 1.1.1.216), no gene assigned.
- CTP + 2-C-methyl-D-erythritol4-phosphate <-> PPi + 4--cytidine5-diphospho-2-C-methyl-D-erythritol in the cytosol. CTP: 2-C-Methyl-D-erythritol 4-phosphate cytidylyltransferase (EC 2.7.7.60), no gene assigned.
- ATP + 4--cytidine5-diphospho-2-C-methyl-D-erythritol <-> ADP + 2-phospho-4--cytidine5-diphospho-2-C-methyl-D-erythritol in the cytosol. ATP: 4-(Cytidine 5'-diphospho)-2-C-methyl-D-erythritol (EC 2.7.1.148), no gene assigned.
- CMP + 2-C-methyl-D-erythritol2-4-cyclodiphosphate -> 2-phospho-4--cytidine5-diphospho-2-C-methyl-D-erythritol in the cytosol. 2-Phospho-4-(cytidine 5'-diphospho)-2-C-methyl-D-erythritol (EC 4.6.1.12), no gene assigned.
- NADP + 2-C-methyl-D-erythritol4-phosphate <-> NADPH + H+ + 1-deoxy-D-xylulose5-phosphate in the cytosol. 1-Deoxy-D-xylulose-5-phosphate isomeroreductase (EC 1.1.1.267), no gene assigned.
- 2-C-methyl-D-erythritol2-4-cyclodiphosphate + 2 Reducedferredoxin <-> H2O + 1-Hydroxy-2-methyl-2-butenyl 4-diphosphate + 2 Oxidizedferredoxin in the cytosol. (E)-4-hydroxy-3-methylbut-2-en-1-yl-diphosphate:oxidized ferredoxinoxidoreductase (hydrating) (EC 1.17.7.1), no gene assigned.
- NADPH + H+ + 1-Hydroxy-2-methyl-2-butenyl 4-diphosphate -> H2O + NADP + Isopentenyldiphosphate in the cytosol. isopentenyl-diphosphate:NAD(P)+ oxidoreductase (EC 1.17.1.2), no gene assigned.
- NADH + H+ + 1-Hydroxy-2-methyl-2-butenyl 4-diphosphate -> H2O + NAD + DMAPP in the cytosol. 1-hydroxy-2-methyl-2-(E)-butenyl 4-diphosphate reductase (dmpp) (EC 1.17.1.2), no gene assigned.